One subsystem of Shewanella_baltica_S14_bc11_testmultiplegenomes (TheMEMOLab/SalmonMicrobialGenomeAtlas_SMGA), a genome-scale metabolic model of Shewanella baltica: 24 reactions and 29 genes.

1. Methyltransferase
   5 Methyltetrahydropteroyltri L glutamate + S-Adenosyl-L-homocysteine + H+ ⇌ S-Adenosyl-L-methionine + Tetrahydropteroyltri L glutamate  (cytosol)
   Genes: Shewanella_baltica_S14_bc11__testmultiplegenomes.RAST.CDS.749 or Shewanella_baltica_S14_bc11__testmultiplegenomes.RAST.CDS.1186

2. S-adenosylhomocysteine nucleosidase reversible, EC 3.2.2.9
   S-Adenosyl-L-homocysteine + H2O ⇌ Adenine + S-Ribosyl-L-homocysteine  (cytosol)
   Genes: Shewanella_baltica_S14_bc11__testmultiplegenomes.RAST.CDS.3331

3. S-ribosylhomocysteine cleavage enzyme, EC 4.4.1.21
   S-Ribosyl-L-homocysteine → 4,5-dihydroxy-2,3-pentanedione + L-homocysteine  (cytosol)
   Genes: Shewanella_baltica_S14_bc11__testmultiplegenomes.RAST.CDS.971

4. O-Acetyl-L-homoserine acetate-lyase
   O-Acetyl-L-homoserine + Reduced thioredoxin + thiosulfate(2-) ⇌ Acetate + H+ + L-homocysteine + Sulfite + Oxidized thioredoxin  (cytosol)
   Genes: Shewanella_baltica_S14_bc11__testmultiplegenomes.RAST.CDS.964

5. cysteine synthase (Thiosulfate)
   O-Acetyl-L-serine + Reduced thioredoxin + thiosulfate(2-) ⇌ Acetate + L-cysteine + H+ + Sulfite + Oxidized thioredoxin  (cytosol)
   Genes: Shewanella_baltica_S14_bc11__testmultiplegenomes.RAST.CDS.1702

6. Cysteine Transaminase, EC 2.6.1.1, 2.6.1.3
   2-Oxoglutarate + L-cysteine ⇌ L-glutamate + 3-mercaptopyruvate  (cytosol)
   Genes: Shewanella_baltica_S14_bc11__testmultiplegenomes.RAST.CDS.2420 or Shewanella_baltica_S14_bc11__testmultiplegenomes.RAST.CDS.314 or Shewanella_baltica_S14_bc11__testmultiplegenomes.RAST.CDS.2319 or Shewanella_baltica_S14_bc11__testmultiplegenomes.RAST.CDS.2163 or Shewanella_baltica_S14_bc11__testmultiplegenomes.RAST.CDS.3579

7. O-Acetyl-L-homoserine succinate-lyase (adding cysteine), EC 2.5.1.48
   O-Acetyl-L-homoserine + L-cysteine → Acetate + L-cystathionine + H+  (cytosol)
   Genes: Shewanella_baltica_S14_bc11__testmultiplegenomes.RAST.CDS.4025

8. cystathionine b-lyase, EC 4.4.1.8
   L-cystathionine + H2O → L-homocysteine + Ammonium + Pyruvate  (cytosol)
   Genes: Shewanella_baltica_S14_bc11__testmultiplegenomes.RAST.CDS.2664

9. 5-MethyltetrahydrofolateL-homocysteine S-methyltransferase
   5-Methyltetrahydrofolate + L-homocysteine ⇌ H+ + L-methionine + 5,6,7,8-Tetrahydrofolate  (cytosol)
   Genes: Shewanella_baltica_S14_bc11__testmultiplegenomes.RAST.CDS.3595

10. Methionine Adenosyltransferase, EC 2.5.1.6
   ATP + H2O + L-methionine → S-Adenosyl-L-methionine + phosphate + Diphosphate  (cytosol)
   Genes: Shewanella_baltica_S14_bc11__testmultiplegenomes.RAST.CDS.862

11. methionine g lyase, EC 4.4.1.11
   H2O + L-methionine → 2-Oxobutanoate + Methanethiol + Ammonium  (cytosol)
   Genes: Shewanella_baltica_S14_bc11__testmultiplegenomes.RAST.CDS.2890 or Shewanella_baltica_S14_bc11__testmultiplegenomes.RAST.CDS.4268

12. L-methionine-S-oxide reductase, reversible
   L-Methionine Sulfoxide + Reduced thioredoxin ⇌ H2O + L-methionine + Oxidized thioredoxin  (cytosol)
   Genes: (Shewanella_baltica_S14_bc11__testmultiplegenomes.RAST.CDS.2581 or Shewanella_baltica_S14_bc11__testmultiplegenomes.RAST.CDS.2153) or Shewanella_baltica_S14_bc11__testmultiplegenomes.RAST.CDS.2496

13. 5 methyltetrahydropteroyltriglutamate homocysteine S methyltransferase
   5 Methyltetrahydropteroyltri L glutamate + L-homocysteine → L-methionine + Tetrahydropteroyltri L glutamate  (cytosol)
   Genes: Shewanella_baltica_S14_bc11__testmultiplegenomes.RAST.CDS.1186 or Shewanella_baltica_S14_bc11__testmultiplegenomes.RAST.CDS.749

14. O-succinylhomoserine lyase reversible
   L-cysteine + O-Succinyl-L-homoserine ⇌ L-cystathionine + H+ + Succinate  (cytosol)
   Genes: Shewanella_baltica_S14_bc11__testmultiplegenomes.RAST.CDS.4025

15. O-acetylhomoserine (thiol)-lyase, EC 2.5.1.49
   O-Acetyl-L-homoserine + Hydrogen sulfide → Acetate + H+ + L-homocysteine  (cytosol)
   Genes: Shewanella_baltica_S14_bc11__testmultiplegenomes.RAST.CDS.964

16. homoserine O-succinyltransferase, EC 2.3.1.46
   L-homoserine + Succinyl-CoA → CoA + O-Succinyl-L-homoserine  (cytosol)
   Genes: Shewanella_baltica_S14_bc11__testmultiplegenomes.RAST.CDS.3024

17. O-succinylhomoserine lyase (H2S), irreversible, EC 2.5.1.-, 2.5.1.48
   Hydrogen sulfide + O-Succinyl-L-homoserine → H+ + L-homocysteine + Succinate  (cytosol)
   Genes: Shewanella_baltica_S14_bc11__testmultiplegenomes.RAST.CDS.4025 or Shewanella_baltica_S14_bc11__testmultiplegenomes.RAST.CDS.964

18. O-succinylhomoserine lyase (elimination)
   H2O + O-Succinyl-L-homoserine → 2-Oxobutanoate + H+ + Ammonium + Succinate  (cytosol)
   Genes: Shewanella_baltica_S14_bc11__testmultiplegenomes.RAST.CDS.4025

19. L-methionine-R-sulfoxide reductase, EC 1.8.4.14
   L-methionine-R-sulfoxide + Reduced thioredoxin → H2O + L-methionine + Oxidized thioredoxin  (cytosol)
   Genes: Shewanella_baltica_S14_bc11__testmultiplegenomes.RAST.CDS.2496

20. phosphoadenylyl-sulfate reductase (glutaredoxin), EC 1.8.4.8
   glutaredoxin (reduced) + Phosphoadenosine phosphosulfate → glutaredoxin (oxidized) + 2 H+ + adenosine 3,5-bismonophosphate(4-) + Sulfite  (cytosol)
   Genes: Shewanella_baltica_S14_bc11__testmultiplegenomes.RAST.CDS.2748

21. RE3009C
   Phosphoadenosine phosphosulfate + Reduced thioredoxin → 2 H+ + adenosine 3,5-bismonophosphate(4-) + Sulfite + Oxidized thioredoxin  (cytosol)
   Genes: Shewanella_baltica_S14_bc11__testmultiplegenomes.RAST.CDS.3660 or (Shewanella_baltica_S14_bc11__testmultiplegenomes.RAST.CDS.416 or Shewanella_baltica_S14_bc11__testmultiplegenomes.RAST.CDS.248)

22. Serine acetyltransferase (EC 2.3.1.30)
   Acetyl-CoA + L-serine → O-Acetyl-L-serine + CoA  (cytosol)
   Genes: Shewanella_baltica_S14_bc11__testmultiplegenomes.RAST.CDS.2437

23. cysteine synthase, EC 2.5.1.47, 2.5.1.65
   O-Acetyl-L-serine + Hydrogen sulfide → Acetate + L-cysteine + H+  (cytosol)
   Genes: Shewanella_baltica_S14_bc11__testmultiplegenomes.RAST.CDS.3496 or Shewanella_baltica_S14_bc11__testmultiplegenomes.RAST.CDS.1702

24. L-Serine Ammonia-Lyase Ec:4.3.1.17
   L-serine → Ammonium + Pyruvate  (cytosol)
   Genes: (Shewanella_baltica_S14_bc11__testmultiplegenomes.RAST.CDS.2455 and Shewanella_baltica_S14_bc11__testmultiplegenomes.RAST.CDS.2455) or Shewanella_baltica_S14_bc11__testmultiplegenomes.RAST.CDS.362

Genes: Shewanella_baltica_S14_bc11__testmultiplegenomes.RAST.CDS.749, Shewanella_baltica_S14_bc11__testmultiplegenomes.RAST.CDS.1186, Shewanella_baltica_S14_bc11__testmultiplegenomes.RAST.CDS.3331, Shewanella_baltica_S14_bc11__testmultiplegenomes.RAST.CDS.964, Shewanella_baltica_S14_bc11__testmultiplegenomes.RAST.CDS.3496, Shewanella_baltica_S14_bc11__testmultiplegenomes.RAST.CDS.1702, Shewanella_baltica_S14_bc11__testmultiplegenomes.RAST.CDS.2420, Shewanella_baltica_S14_bc11__testmultiplegenomes.RAST.CDS.314, Shewanella_baltica_S14_bc11__testmultiplegenomes.RAST.CDS.2319, Shewanella_baltica_S14_bc11__testmultiplegenomes.RAST.CDS.2163, Shewanella_baltica_S14_bc11__testmultiplegenomes.RAST.CDS.3579, Shewanella_baltica_S14_bc11__testmultiplegenomes.RAST.CDS.2664, Shewanella_baltica_S14_bc11__testmultiplegenomes.RAST.CDS.3024, Shewanella_baltica_S14_bc11__testmultiplegenomes.RAST.CDS.862, Shewanella_baltica_S14_bc11__testmultiplegenomes.RAST.CDS.4025, Shewanella_baltica_S14_bc11__testmultiplegenomes.RAST.CDS.2890, Shewanella_baltica_S14_bc11__testmultiplegenomes.RAST.CDS.4268, Shewanella_baltica_S14_bc11__testmultiplegenomes.RAST.CDS.2581, Shewanella_baltica_S14_bc11__testmultiplegenomes.RAST.CDS.2153, Shewanella_baltica_S14_bc11__testmultiplegenomes.RAST.CDS.2496, Shewanella_baltica_S14_bc11__testmultiplegenomes.RAST.CDS.3595, Shewanella_baltica_S14_bc11__testmultiplegenomes.RAST.CDS.2748, Shewanella_baltica_S14_bc11__testmultiplegenomes.RAST.CDS.3660, Shewanella_baltica_S14_bc11__testmultiplegenomes.RAST.CDS.416, Shewanella_baltica_S14_bc11__testmultiplegenomes.RAST.CDS.248, Shewanella_baltica_S14_bc11__testmultiplegenomes.RAST.CDS.971, Shewanella_baltica_S14_bc11__testmultiplegenomes.RAST.CDS.2437, Shewanella_baltica_S14_bc11__testmultiplegenomes.RAST.CDS.2455, Shewanella_baltica_S14_bc11__testmultiplegenomes.RAST.CDS.362

Subsystem: Methionine and cysteine metabolism